One subsystem of AGORA2 Bacillus cereus VD169, a genome-scale metabolic model of Bacillus cereus VD169, version 2.01: 36 reactions and 64 genes.

1. 6-phospho-beta-glucosidase, EC 3.2.1.86
   Water + Salicin 6-phosphate → 2-(Hydroxymethyl)phenol + D-Glucose 6-phosphate  (cytosol)
   Genes: IKA_RS24905 or WP_000145750.1

2. alpha-D-Glucose 6-phosphate ketol-isomerase, EC 5.3.1.9
   D-Glucose 6-phosphate ⇌ beta-D-glucose 6-phosphate  (cytosol)
   Genes: WP_000103654.1 or IKA_RS23520

3. beta-D-Glucose 6-phosphate ketol-isomerase, EC 5.3.1.9
   beta-D-glucose 6-phosphate ⇌ D-Fructose 6-phosphate  (cytosol)
   Genes: IKA_RS23520 or WP_000103654.1

4. Phosphofructokinase, EC 2.7.1.11
   ATP + D-Fructose 6-phosphate → ADP + D-Fructose 1,6-bisphosphate + proton  (cytosol)
   Genes: 1053241.3.4344_22.peg

5. Fructose-Bisphosphate Aldolase, EC 4.1.2.13
   D-Fructose 1,6-bisphosphate ⇌ Dihydroxyacetone phosphate + Glyceraldehyde 3-phosphate  (cytosol)
   Genes: 1053241.3.5048_5.peg

6. Triose-Phosphate Isomerase, EC 5.3.1.1
   Dihydroxyacetone phosphate ⇌ Glyceraldehyde 3-phosphate  (cytosol)
   Genes: 1053241.3.4846_45.peg or 1053241.3.5502_45.peg

7. glyceraldehyde-3-phosphate dehydrogenase (NADP+) irreversible
   Glyceraldehyde 3-phosphate + Water + Nicotinamide adenine dinucleotide phosphate → 3-Phospho-D-glycerate + 2 proton + Nicotinamide adenine dinucleotide phosphate - reduced  (cytosol)
   Genes: IKA_RS03900

8. Phosphoglycerate Kinase, EC 2.7.2.3
   3-Phospho-D-glycerate + ATP ⇌ 3-Phospho-D-glyceroyl phosphate + ADP  (cytosol)
   Genes: 1053241.3.4847_30.peg

9. Diphosphoglyceromutase, EC 5.4.2.4
   3-Phospho-D-glyceroyl phosphate ⇌ 2,3-bisphosphonato-D-glycerate(5-) + proton  (cytosol)
   Genes: IKA_RS20115

10. Glyceraldehyde-3-Phosphate Dehydrogenase, EC 1.2.1.12, 1.2.1.59
   Glyceraldehyde 3-phosphate + Nicotinamide adenine dinucleotide + hydrogenphosphate ⇌ 3-Phospho-D-glyceroyl phosphate + proton + Nicotinamide adenine dinucleotide - reduced  (cytosol)

11. D-Glyceraldehyde-3-phosphate:NADP+ oxidoreductase(phosphorylating), EC 1.2.1.13, 1.2.1.59
   Glyceraldehyde 3-phosphate + Nicotinamide adenine dinucleotide phosphate + hydrogenphosphate ⇌ 3-Phospho-D-glyceroyl phosphate + proton + Nicotinamide adenine dinucleotide phosphate - reduced  (cytosol)
   Genes: 1053241.3.4328_15.peg or 1053241.3.707_12.peg

12. Phosphoglycerate Mutase, EC 5.4.2.1, 5.4.2.11, 5.4.2.12
   D-Glycerate 2-phosphate ⇌ 3-Phospho-D-glycerate  (cytosol)
   Genes: 1053241.3.2192_33.peg or 1053241.3.4845_34.peg

13. Fructose-Bisphosphatase, EC 3.1.3.11
   D-Fructose 1,6-bisphosphate + Water → D-Fructose 6-phosphate + hydrogenphosphate  (cytosol)
   Genes: 1053241.3.4702_10.peg or 1053241.3.5046_10.peg

14. Glucose-6-Phosphate Isomerase, EC 5.3.1.9
   D-Glucose 6-phosphate ⇌ D-Fructose 6-phosphate  (cytosol)
   Genes: 1053241.3.4631_27.peg

15. Phosphoglucomutase, EC 5.4.2.2, 5.4.2.5, 5.4.2.8
   D-Glucose 1-phosphate ⇌ D-Glucose 6-phosphate  (cytosol)
   Genes: WP_001104219.1

16. Salicin 6 phosphate glucohydrolase, EC 3.2.1.86
   Water + Salicin 6-phosphate → 2-(Hydroxymethyl)phenol + beta-D-glucose 6-phosphate  (cytosol)
   Genes: (WP_000145750.1 or IKA_RS24905) or (WP_000145750.1 or IKA_RS24905)

17. Arbutin 6-phosphate glucohydrolase, EC 3.2.1.86
   Arbutin 6-phosphate + Water → D-Glucose 6-phosphate + Hydroquinone  (cytosol)
   Genes: WP_000145750.1 or IKA_RS24905

18. Arbutin 6-phosphate glucohydrolase, EC 3.2.1.86
   Arbutin 6-phosphate + Water → beta-D-glucose 6-phosphate + Hydroquinone  (cytosol)
   Genes: (WP_000145750.1 or IKA_RS24905) or (IKA_RS24905 or WP_000145750.1)

19. alcohol dehydrogenase (ethanol), EC 1.1.1.1, 1.1.1.71
   Ethanol + Nicotinamide adenine dinucleotide ⇌ Acetaldehyde + proton + Nicotinamide adenine dinucleotide - reduced  (cytosol)
   Genes: (WP_001214236.1 or WP_000645273.1 or WP_000646268.1 or IKA_RS20630 or IKA_RS12075 or WP_001158674.1 or IKA_RS10220 or WP_000644515.1) or (WP_000644515.1 or IKA_RS10220 or WP_001158674.1 or IKA_RS12075 or IKA_RS20630 or WP_000646268.1 or WP_000645273.1 or WP_001214236.1)

20. Aldehyde Dehydrogenase (Acetaldehyde, NAD), EC 1.2.1.3, 1.2.1.5
   Acetaldehyde + Water + Nicotinamide adenine dinucleotide → Acetate + 2 proton + Nicotinamide adenine dinucleotide - reduced  (cytosol)
   Genes: WP_000716483.1 or IKA_RS16505 or IKA_RS05895 or WP_000028376.1

21. Acetyl Coenzyme A Synthetase, EC 6.2.1.1
   Acetate + ATP + Coenzyme A → Acetyl-CoA + AMP + Diphosphate  (cytosol)
   Genes: IKA_RS22265

22. pyruvate dehydrogenase (dihydrolipoamide) reversible, EC 2.3.1.12
   S-Acetyldihydrolipoamide + Coenzyme A ⇌ Acetyl-CoA + dihydrolipoamide  (cytosol)
   Genes: IKA_RS18565 or IKA_RS12680

23. pyruvate dehydrogenase (dihydrolipoamide dehydrogenase), EC 1.8.1.4
   dihydrolipoamide + Nicotinamide adenine dinucleotide → proton + lipoamide + Nicotinamide adenine dinucleotide - reduced  (cytosol)
   Genes: IKA_RS19575 or IKA_RS18560 or IKA_RS12675

24. Thiamin diphosphate carboxylase
   Acetaldehyde + Thiamine diphosphate ⇌ Hydroxy ethyl Thiamin diphosphate  (cytosol)
   Genes: IKA_RS11245 or IKA_RS11245

25. aldehyde dehydrogenase D glyceraldehyde NAD
   D-Glyceraldehyde + Water + Nicotinamide adenine dinucleotide → D-glycerate + 2 proton + Nicotinamide adenine dinucleotide - reduced  (cytosol)
   Genes: IKA_RS16505 or WP_000028376.1 or IKA_RS05895 or WP_000716483.1

26. 6-phospho-beta-glucosidase, EC 3.2.1.86
   6-Phospho-beta-D-glucosyl-(1,4)-D-glucose + Water → D-Glucose 6-phosphate + D-glucose  (cytosol)
   Genes: (WP_000145750.1 or IKA_RS24905) or (WP_000145750.1 or IKA_RS24905)

27. Hexokinase (D-Glucose:ATP), EC 2.7.1.1, 2.7.1.2
   ATP + D-glucose → ADP + D-Glucose 6-phosphate + proton  (cytosol)
   Genes: WP_000391704.1 or IKA_RS20095

28. Enolase, EC 4.2.1.11
   D-Glycerate 2-phosphate ⇌ Water + Phosphoenolpyruvate  (cytosol)
   Genes: 1053241.3.4844_3.peg

29. Pyruvate Kinase, EC 2.7.1.40
   ADP + proton + Phosphoenolpyruvate → ATP + Pyruvate  (cytosol)
   Genes: 1053241.3.3019_36.peg or 1053241.3.4343_36.peg

30. L-Lactate Dehydrogenase, EC 1.1.1.27
   L-lactate + Nicotinamide adenine dinucleotide ⇌ proton + Nicotinamide adenine dinucleotide - reduced + Pyruvate  (cytosol)
   Genes: (WP_000715339.1 or WP_000715321.1 or IKA_RS08755 or IKA_RS23375 or WP_000820648.1 or IKA_RS24030) or (IKA_RS24030 or WP_000820648.1 or WP_000715321.1 or IKA_RS23375 or IKA_RS08755 or WP_000715339.1)

31. phosphoenolpyruvate synthase, EC 2.7.9.2
   ATP + Water + Pyruvate → AMP + 2 proton + Phosphoenolpyruvate + hydrogenphosphate  (cytosol)
   Genes: WP_000094183.1 or IKA_RS14280

32. fructose-1-phosphate kinase, EC 2.7.1.56
   ATP + D-Fructose 1-phosphate → ADP + D-Fructose 1,6-bisphosphate + proton  (cytosol)
   Genes: unknown gene and (WP_000640859.1 or IKA_RS17295)

33. glucose-1-phosphate adenylyltransferase, EC 2.7.7.27
   ATP + D-Glucose 1-phosphate + proton → ADP alpha-D-glucoside(2-) + Diphosphate  (cytosol)
   Genes: IKA_RS23350 and (WP_000504168.1 or IKA_RS23355 or WP_000057619.1)

34. ATPD-glucose 6-phosphotransferase, EC 2.7.1.1
   ATP + beta D-glucose → ADP + beta-D-glucose 6-phosphate + proton  (cytosol)
   Genes: WP_000391704.1 or IKA_RS20095

35. 3-Phospho-D-erythronate hydro-lyase
   3-Phospho-D-erythronate ⇌ Water + Phosphoenol-4-deoxy-3-tetrulosonate  (cytosol)
   Genes: IKA_RS23270 or WP_000403306.1

36. Phosphofructokinase, EC 2.7.1.11
   ATP + D-Tagatose 6-phosphate → ADP + proton + D-Tagatose 1,6-biphosphate  (cytosol)
   Genes: ((IKA_RS17295 or WP_000640859.1) and unknown gene) or IKA_RS21950 or (WP_000148218.1 or IKA_RS26405 or IKA_RS26400) or WP_002084123.1

Subsystem: Glycolysis/gluconeogenesis